# Cardiolipin Biosynthesis CL(14:0/20:2(11Z,14Z)/20:4(5Z,8Z,11Z,14Z)/20:5(5Z,8Z,11Z,14Z,17Z)) (PW203491)

Organism: Homo sapiens
Category: Metabolic

## Reactions among these elements
1. Dihydroxyacetone phosphate + NADH => Glycerol 3-phosphate + NAD; enzyme: Glycerol-3-phosphate dehydrogenase [NAD(+)], cytoplasmic (GPD1)
2. Tetradecanoyl-CoA  + Glycerol 3-phosphate => Coenzyme A + LysoPA(14:0/0:0); enzyme: Glycerol-3-phosphate acyltransferase (GPAM), glycerol-3-phosphate acyltransferase
3. LysoPA(14:0/0:0) + Eicosadienoyl-CoA => Coenzyme A + PA(14:0/20:2(11Z,14Z)); enzyme: 1-Acyl-sn-glycerol-3-phosphate acyltransferase epsilon

## Proteins
Glycerol-3-phosphate dehydrogenase [NAD(+)], cytoplasmic (GPD1, P21695); 1-Acyl-sn-glycerol-3-phosphate acyltransferase epsilon (AGPAT5, Q9NUQ2); Phosphatidate cytidylyltransferase 2 (CDS2, O95674); CDP-diacylglycerol--glycerol-3-phosphate 3-phosphatidyltransferase, mitochondrial (PGS1, Q32NB8); Phosphatidylglycerophosphatase and protein-tyrosine phosphatase 1 (PTPMT1, Q8WUK0); Cardiolipin synthase (CRLS1, Q9UJA2); Glycerol-3-phosphate acyltransferase

## Genes in the diagram
GPAM

## Metabolites
CDP-DG(20:4(5Z,8Z,11Z,14Z)/20:5(5Z,8Z,11Z,14Z,17Z)); Coenzyme A; Cytidine monophosphate; Cytidine triphosphate; Dihydroxyacetone phosphate; Eicosadienoyl-CoA; Glycerol 3-phosphate; Hydrogen Ion; LysoPA(14:0/0:0); NAD; NADH; PA(14:0/20:2(11Z,14Z)); PG(16:0/16:0); Phosphate; Pyrophosphate; Tetradecanoyl-CoA ; Water

## Summary
Cardiolipin (CL) is an important component of the inner mitochondrial membrane where it constitutes about 20% of the total lipid composition. It is essential for the optimal function of numerous enzymes that are involved in mitochondrial energy metabolism (Wikipedia). Cardiolipin biosynthesis occurs mainly in the mitochondria, but there also exists an alternative synthesis route for CDP-diacylglycerol that takes place in the endoplasmic reticulum. This second route may supplement this pathway. All membrane-localized enzymes are coloured dark green in the image. First, dihydroxyacetone phosphate (or glycerone phosphate) from glycolysis is used by the cytosolic enzyme glycerol-3-phosphate dehydrogenase [NAD(+)] to synthesize sn-glycerol 3-phosphate. Second, the mitochondrial outer membrane enzyme glycerol-3-phosphate acyltransferase esterifies an acyl-group to the sn-1 position of sn-glycerol 3-phosphate to form 1-acyl-sn-glycerol 3-phosphate (lysophosphatidic acid or LPA). Third, the enzyme 1-acyl-sn-glycerol-3-phosphate acyltransferase converts LPA into phosphatidic acid (PA or 1,2-diacyl-sn-glycerol 3-phosphate) by esterifying an acyl-group to the sn-2 position of the glycerol backbone. PA is then transferred to the inner mitochondrial membrane to continue cardiolipin synthesis. Fourth, magnesium-dependent phosphatidate cytidylyltransferase catalyzes the conversion of PA into CDP-diacylglycerol. Fifth, CDP-diacylglycerol--glycerol-3-phosphate 3-phosphatidyltransferase synthesizes phosphatidylglycerophosphate (PGP). Sixth, phosphatidylglycerophosphatase and protein-tyrosine phosphatase dephosphorylates PGP to form phosphatidylglycerol (PG). Last, cardiolipin synthase catalyzes the synthesis of cardiolipin by transferring a phosphatidyl group from a second CDP-diacylglycerol to PG. It requires a divalent metal cation cofactor.

## References
PMID 16678169, PMID 21173190, PMID 22409430, PMID 18238778, PMID 16460752